Lactobacillus plantarum AY01 (Tjmoutinho/Lactobacillus): Thiamine metabolism
Organism: Lactiplantibacillus plantarum AY01
8 reactions and 7 genes.
The model file names no subsystems; reactions are grouped by the subsystem or pathway that their identifiers have in BiGG, VMH, KEGG or MetaCyc, so a group may be only a fragment of its pathway.

1. ATP:thiamine diphosphotransferase (rxn00440_c), EC 2.7.6.2
   ATP + Thiamin <-> AMP + TPP + H+  (cytosol)
   Genes: 1358413_._3_._peg_._1923

2. ATP:thiamin-phosphate phosphotransferase (rxn00438_c), EC 2.7.4.16
   ATP + H+ + Thiamine phosphate <-> ADP + TPP  (cytosol)
   Genes: 1358413_._3_._peg_._1733

3. Thiamin hydrolase (rxn01537_c), EC 3.5.99.2
   H2O + Thiamin -> H+ + Toxopyrimidine + 4-Methyl-5--2-hydroxyethyl-thiazole  (cytosol)
   Genes: 1358413_._3_._peg_._716

4. ATP:4-amino-5-hydroxymethyl-2-methylpyrimidine 5-phosphotransferase (rxn02484_c), EC 2.7.1.49
   ATP + Toxopyrimidine <-> ADP + H+ + 4-Amino-5-phosphomethyl-2-methylpyrimidine  (cytosol)
   Genes: 1358413_._3_._peg_._621

5. ATP:4-amino-2-methyl-5-phosphomethylpyrimidine phosphotransferase (rxn03108_c), EC 2.7.4.7
   ATP + H+ + 4-Amino-5-phosphomethyl-2-methylpyrimidine <-> ADP + 4-Amino-2-methyl-5-diphosphomethylpyrimidine  (cytosol)
   Genes: 1358413_._3_._peg_._621

6. 2-methyl-4-amino-5-hydroxymethylpyrimidine-diphosphate:4-methyl-5-(2-phosphoethyl)-thiazole 2-methyl-4-aminopyridine-5-methenyltransferase (rxn02305_c), EC 2.5.1.3
   4-Methyl-5--2-phosphoethyl-thiazole + 4-Amino-2-methyl-5-diphosphomethylpyrimidine <-> PPi + Thiamine phosphate  (cytosol)
   Genes: 1358413_._3_._peg_._622

7. ATP:4-methyl-5-(2-hydroxyethyl)-thiazole 2-phosphotransferase (rxn03075_c), EC 2.7.1.50
   ATP + 4-Methyl-5--2-hydroxyethyl-thiazole <-> ADP + H+ + 4-Methyl-5--2-phosphoethyl-thiazole  (cytosol)
   Genes: 1358413_._3_._peg_._620

8. 1-Deoxy-D-xylulose-5-phosphate pyruvate-lyase (carboxylating) (rxn03909_c), EC 2.2.1.7
   Pyruvate + H+ + Glyceraldehyde3-phosphate -> CO2 + 1-deoxy-D-xylulose5-phosphate  (cytosol)
   Genes: 1358413_._3_._peg_._3134